Fatty acid biosynthesis in Hoylesella timonensis 4401737 = DSM 22865 = JCM 15640
Subsystem of 1122992.3 (emmamglass/bacterialvaginosis_interactions), a genome-scale metabolic model of Hoylesella timonensis 4401737 = DSM 22865 = JCM 15640. It holds 42 reactions and 9 genes.
The model file names no subsystems; reactions are grouped by the subsystem or pathway that their identifiers have in BiGG, VMH, KEGG or MetaCyc, so a group may be only a fragment of its pathway.
The model names genes by KEGG entries, such as pdn:HMPREF9137_0362. These are probably homologs, not this organism's own genes.

reaction | equation | compartment | EC | gene rule | PMID
rxn31275_c: C-acyltransferase(decarboxylating, oxoacyl- and enoyl-reducing) | NAD + Myristoyl-ACP ⇌ (2E)-Tetradecenoyl-[acp] + NADH + 2 H+ | cytosol | 1.3.1.9, 2.3.1.86 | pdn:HMPREF9137_0362 | -
rxn30116_c: C-acyltransferase(decarboxylating, oxoacyl- and enoyl-reducing and | NADP + Myristoyl-ACP ⇌ NADPH + 2 H+ + (2E)-Tetradecenoyl-[acp] | cytosol | 1.3.1.10, 2.3.1.85 | pdn:HMPREF9137_0362 | -
rxn31326_c: Fatty-Acid Synthase | HMA ⇌ H2O + (2E)-Tetradecenoyl-[acp] | cytosol | 2.3.1.85, 2.3.1.86, 4.2.1.59 | pdn:HMPREF9137_0004 | -
rxn31323_c: Fatty-Acid Synthase | (R)-3-Hydroxyoctanoyl-[acyl-carrier protein] ⇌ H2O + (2E)-Octenoyl-[acp] | cytosol | 2.3.1.85, 2.3.1.86, 4.2.1.58 | pdn:HMPREF9137_0004 | -
rxn34718_c: Enoyl-[Acyl-Carrier-Protein] Reductase (Nadph) (N-C8:0) | (2E)-Octenoyl-[acp] + NADPH + H+ ⇌ NADP + Octanoyl-ACP | cytosol | 1.3.1.10, 1.3.1.39, 2.3.1.85 | pdn:HMPREF9137_0362 | -
rxn38486_c: 3-oxo-decanoyl-[acyl-carrier protein] synthase | Octanoyl-ACP + Malonyl-acyl-carrierprotein- ⇌ 3-oxodecanoyl-acp + CO2 + ACP | cytosol | 2.3.1.179, 2.3.1.180, 2.3.1.41 | pdn:HMPREF9137_0496 | -
rxn31255_c: (3R)-3-Hydroxydecanoyl-[acyl-carrier-protein]:NADP+ oxidoreductase | NADP + (R)-3-Hydroxydecanoyl-[acyl-carrier protein] ⇌ NADPH + H+ + 3-oxodecanoyl-acp | cytosol | 1.1.1.100, 2.3.1.85, 2.3.1.86 | pdt:Prede_2095 | -
rxn30156_c: FabD | Malonyl-CoA + H+ + ACP ⇌ Malonyl-acyl-carrierprotein- + CoA | cytosol | 2.3.1.39, 2.3.1.85, 2.3.1.86 | peo:AS203_08760 | -
rxn38482_c: 3-oxo-hexanoyl-[acyl-carrier protein] synthase | Butyryl-ACP + Malonyl-acyl-carrierprotein- ⇌ 3-Oxohexanoyl-[acp] + CO2 + ACP | cytosol | 2.3.1.179, 2.3.1.180, 2.3.1.41 | pdn:HMPREF9137_0496 | -
rxn38484_c: 3-Hydroxyhexanoyl-[Acyl-Carrier Protein] Reductase | NADP + D-3-Hydroxyhexanoyl-[acp] ⇌ NADPH + 3-Oxohexanoyl-[acp] | cytosol | 1.1.1.100, 2.3.1.85, 2.3.1.86 | pdt:Prede_2095 | -
rxn31276_c: 3-oxoacyl-[acyl-carrier-protein] synthase | Myristoyl-ACP + Malonyl-acyl-carrierprotein- ⇌ 3-oxohexadecanoyl-acp + CO2 + ACP | cytosol | 2.3.1.179, 2.3.1.180, 2.3.1.41 | pdn:HMPREF9137_0496 | -
rxn31257_c: (3R)-3-Hydroxypalmitoyl-[acyl-carrier-protein]:NADP+ oxidoreductase | NADP + 2 H+ + R-3-hydroxypalmitoyl-acyl-carrierprotein- ⇌ NADPH + 3-oxohexadecanoyl-acp | cytosol | 1.1.1.100, 2.3.1.85, 2.3.1.86 | pdt:Prede_2095 | -
rxn38490_c: Beta-Ketoacyl-Acp Synthetase | Dodecanoyl-ACP + Malonyl-acyl-carrierprotein- ⇌ 3-oxotetradecanoyl-acp + CO2 + ACP | cytosol | 2.3.1.179, 2.3.1.180, 2.3.1.41 | pdn:HMPREF9137_0496 | -
rxn38492_c: 3-Oxo-Meristoyl-[Acyl-Carrier Protein] Reductase | NADP + HMA ⇌ NADPH + 3-oxotetradecanoyl-acp | cytosol | 1.1.1.100, 2.3.1.85, 2.3.1.86 | pdt:Prede_2095 | -
rxn38485_c: 3-oxo-octanoyl-[acyl-carrier protein] synthase | Hexanoyl-ACP + H+ + Malonyl-acyl-carrierprotein- ⇌ 3-oxooctanoyl-acp + CO2 + ACP | cytosol | 2.3.1.179, 2.3.1.180, 2.3.1.41 | pdn:HMPREF9137_0496 | -
rxn31256_c: (3R)-3-Hydroxyoctanoyl-[acyl-carrier-protein]:NADP+ oxidoreductase | NADP + (R)-3-Hydroxyoctanoyl-[acyl-carrier protein] ⇌ NADPH + H+ + 3-oxooctanoyl-acp | cytosol | 1.1.1.100, 2.3.1.85, 2.3.1.86 | pdt:Prede_2095 | -
rxn37965_c: Acetoacetyl-[Acyl-Carrier Protein] Synthase | Acetyl-ACP + Malonyl-acyl-carrierprotein- ⇌ Acetoacetyl-ACP + CO2 + ACP | cytosol | 2.3.1.179, 2.3.1.180, 2.3.1.41 | pdn:HMPREF9137_0496 | -
rxn31254_c: (3R)-3-Hydroxybutanoyl-[acyl-carrier protein]:NADP+ oxidoreductase | NADP + (R)-3-Hydroxybutanoyl-[acyl-carrier protein] ⇌ NADPH + Acetoacetyl-ACP | cytosol | 1.1.1.100, 2.3.1.85, 2.3.1.86 | pdt:Prede_2095 | -
rxn38487_c: 3-oxo-dodecanoyl-[acyl-carrier protein] synthase | Decanoyl-ACP + Malonyl-acyl-carrierprotein- ⇌ 3-oxododecanoyl-acp + CO2 + ACP | cytosol | 2.3.1.179, 2.3.1.180, 2.3.1.41 | pdn:HMPREF9137_0496 | -
rxn38489_c: 3-Oxo-Dodecanoyl-[Acyl-Carrier Protein] Reductase | NADP + D-3-Hydroxydodecanoyl-[acp] ⇌ NADPH + 3-oxododecanoyl-acp | cytosol | 1.1.1.100, 2.3.1.85, 2.3.1.86 | pdt:Prede_2095 | -
rxn30096_c: 3-Oxoacyl-[Acyl-Carrier-Protein] Synthase Homolog | hexadecanoyl-acp + H+ + Malonyl-acyl-carrierprotein- ⇌ 3-Oxostearoyl-[acp] + CO2 + ACP | cytosol | 2.3.1.-, 2.3.1.179, 2.3.1.41 | pdn:HMPREF9137_0496 | -
rxn34727_c: Fatty-Acyl-Acp Hydrolase (N-C8:0) | H2O + Octanoyl-ACP ⇌ octanoate + H+ + ACP | cytosol | 3.1.2.-, 3.1.2.14 | poc:NCTC13071_00845 | -
rxn34719_c: Fatty-Acyl-Acp Hydrolase (N-C10:0) | H2O + Decanoyl-ACP ⇌ Decanoate + H+ + ACP | cytosol | 3.1.2.-, 3.1.2.14 | poc:NCTC13071_00845 | -
rxn37968_c: 3.1.2.21-RXN | H2O + Dodecanoyl-ACP ⇌ ddca + H+ + ACP | cytosol | 3.1.2.14, 3.1.2.21 | poc:NCTC13071_00845 | -
rxn06033_c: Oleoyl-[acyl-carrier-protein] hydrolase | H2O + hexadecanoyl-acp ⇌ Palmitate + ACP | cytosol | 2.3.1.85, 3.1.2.14 | - | -
rxn37337_c: Acyl-Coenzyme A Ligase | ATP + CoA + Palmitate → PPi + AMP + H+ + Palmitoyl-CoA | cytosol | 6.2.1.3 | pdt:Prede_0119 or peo:AS203_04735 or ipo:Ilyop_2170 | -
rxn25746_c: Trans Oct-2-Enoyl-[Acp] Reductase | NAD + Octanoyl-ACP ⇌ NADH + H+ + (2E)-Octenoyl-[acp] | cytosol | 1.3.1.9, 2.3.1.86 | pdn:HMPREF9137_0362 | -
rxn31322_c: Fatty-Acid Synthase | D-3-Hydroxyhexanoyl-[acp] ⇌ H2O + (2E)-Hexenoyl-[acp] | cytosol | 2.3.1.85, 2.3.1.86, 4.2.1.58 | pdn:HMPREF9137_0004 | -
rxn34717_c: Enoyl-[Acyl-Carrier-Protein] Reductase (Nadph) (N-C6:0) | (2E)-Hexenoyl-[acp] + NADPH + H+ ⇌ NADP + Hexanoyl-ACP | cytosol | 1.3.1.10, 1.3.1.39, 2.3.1.85 | pdn:HMPREF9137_0362 | -
rxn25745_c: Trans Hex-2-Enoyl-[Acp]-Reductase | NAD + Hexanoyl-ACP ⇌ NADH + H+ + (2E)-Hexenoyl-[acp] | cytosol | 1.3.1.9, 2.3.1.86 | pdn:HMPREF9137_0362 | -
rxn31324_c: Fatty-Acid Synthase | (R)-3-Hydroxydecanoyl-[acyl-carrier protein] ⇌ H2O + H+ + (2E)-Decenoyl-[acp] | cytosol | 2.3.1.85, 2.3.1.86, 4.2.1.58 | pdn:HMPREF9137_0004 | -
rxn31272_c: 2enoyl-acp reductase (c10:0) | NAD + Decanoyl-ACP ⇌ (2E)-Decenoyl-[acp] + NADH + 2 H+ | cytosol | 1.3.1.9, 2.3.1.86 | pdn:HMPREF9137_0362 | -
rxn34709_c: Enoyl-[Acyl-Carrier-Protein] Reductase (Nadph) (N-C10:0) | NADPH + 2 H+ + (2E)-Decenoyl-[acp] ⇌ NADP + Decanoyl-ACP | cytosol | 1.3.1.10, 2.3.1.85 | pdn:HMPREF9137_0362 | -
rxn31321_c: Crotonoyl-[Acyl-Carrier-Protein] Hydratase | (R)-3-Hydroxybutanoyl-[acyl-carrier protein] ⇌ H2O + But-2-enoyl-[acyl-carrier protein] | cytosol | 4.2.1.58 | pdn:HMPREF9137_0004 | -
rxn31253_c: 2enoyl-acp reductase (c4:0) | NAD + Butyryl-ACP ⇌ But-2-enoyl-[acyl-carrier protein] + NADH + 2 H+ | cytosol | 1.3.1.9, 2.3.1.86 | pdn:HMPREF9137_0362 | -
rxn34716_c: Enoyl-[Acyl-Carrier-Protein] Reductase (Nadph) (N-C4:0) | NADPH + 2 H+ + But-2-enoyl-[acyl-carrier protein] ⇌ NADP + Butyryl-ACP | cytosol | 1.3.1.10 | pdn:HMPREF9137_0362 | -
rxn31325_c: Fatty-Acid Synthase | D-3-Hydroxydodecanoyl-[acp] ⇌ H2O + (2E)-Dodecenoyl-[acp] | cytosol | 2.3.1.85, 2.3.1.86, 4.2.1.58 | pdn:HMPREF9137_0004 | -
rxn25749_c: Trans Dodec-2-Enoyl-[Acp] Reductase | NAD + Dodecanoyl-ACP ⇌ (2E)-Dodecenoyl-[acp] + NADH + 2 H+ | cytosol | 1.3.1.9, 2.3.1.86 | pdn:HMPREF9137_0362 | -
rxn34710_c: Enoyl-[Acyl-Carrier-Protein] Reductase (Nadph) (N-C12:0) | NADPH + 2 H+ + (2E)-Dodecenoyl-[acp] ⇌ NADP + Dodecanoyl-ACP | cytosol | 1.3.1.10, 1.3.1.39, 2.3.1.85 | pdn:HMPREF9137_0362 | -
rxn31327_c: Fatty-Acid Synthase | R-3-hydroxypalmitoyl-acyl-carrierprotein- + 2 H+ ⇌ H2O + (2E)-Hexadecenoyl-[acp] | cytosol | 2.3.1.85, 2.3.1.86, 4.2.1.61 | pdn:HMPREF9137_0004 | -
rxn31887_c: Hexadecanoyl-[Acyl-Carrier Protein:Malonyl-Coa | (2E)-Hexadecenoyl-[acp] + NADPH + H+ ⇌ NADP + hexadecanoyl-acp | cytosol | 1.3.1.10, 2.3.1.85 | pdn:HMPREF9137_0362 | -
rxn31277_c: 2enoyl-acp reductase (c16:0) | NAD + hexadecanoyl-acp ⇌ NADH + H+ + (2E)-Hexadecenoyl-[acp] | cytosol | 1.3.1.9, 2.3.1.86 | pdn:HMPREF9137_0362 | -

Genes: peo:AS203_08760, pdt:Prede_0119, peo:AS203_04735, ipo:Ilyop_2170, pdn:HMPREF9137_0496, pdn:HMPREF9137_0362, pdn:HMPREF9137_0004, poc:NCTC13071_00845, pdt:Prede_2095